Path2Models BMID000000141108: Biotin metabolism
Organism: Aspergillus oryzae (strain ATCC 42149 / RIB 40)
10 reactions and 10 genes.
The model assigns no subsystems; reactions are grouped by the KEGG pathway of their KEGG reaction, so a group may be only a fragment of its pathway. Arrows are two-way because the pipeline did not curate directions.

1. Biotinyl-5'-AMP:apo-[carboxylase] ligase (AMP-forming), EC 6.3.4.10, 6.3.4.11, 6.3.4.15, 6.3.4.9
   H(+) + AMP + Holo-[carboxylase] <-> biotinyl-5'-AMP + Apo-[carboxylase]  (intracellular)
   Genes: AOR_1_1208054

2. biotin:CoA ligase (AMP-forming), EC 6.2.1.11, 6.3.4.10, 6.3.4.11, 6.3.4.15, 6.3.4.9
   H(+) + ATP + biotin <-> diphosphate(3-) + biotinyl-5'-AMP  (intracellular)
   Genes: AOR_1_1208054

3. dethiobiotin:sulfur sulfurtransferase, EC 2.8.1.6
   2 H(+) + dethiobiotin(1-) + 2 S-adenosyl-L-methionine + 2 e(-) + a sulfur acceptor <-> biotin + 2 5'-deoxyadenosine + 2 L-methionine zwitterion  (intracellular)
   Genes: AOR_1_978184

4. 3-hydroxyglutaryl-[acp]-methyl-ester:NADP+ oxidoreductase, EC 1.1.1.100
   H(+) + NADPH + 3-Ketoglutaryl-[acp] methyl ester <-> NADP(+) + 3-Hydroxyglutaryl-[acp] methyl ester  (intracellular)
   Genes: AOR_1_1056154 or AOR_1_40014 or AOR_1_624054 or AOR_1_702024

5. 3-hydroxypimeloyl-[acp]-methyl-ester:NADP+ oxidoreductase, EC 1.1.1.100
   H(+) + NADPH + 3-Ketopimeloyl-[acp] methyl ester <-> NADP(+) + 3-Hydroxypimeloyl-[acp] methyl ester  (intracellular)
   Genes: AOR_1_1056154 or AOR_1_40014 or AOR_1_624054 or AOR_1_702024

6. S-Adenosyl-L-methionine:8-amino-7-oxononanoate aminotransferase, EC 2.6.1.62
   8-amino-7-oxononanoic acid zwitterion + S-adenosyl-L-methionine <-> 7,8-diaminononanoate cation + S-adenosyl-4-methylthio-2-oxobutanoate  (intracellular)
   Genes: AOR_1_976184

7. 6-Carboxyhexanoyl-CoA:L-alanine C-carboxyhexanoyltransferase (decarboxylating), EC 2.3.1.47
   H(+) + L-alanine zwitterion + pimeloyl-CoA(5-) <-> 8-amino-7-oxononanoic acid zwitterion + CoA + CO(2)  (intracellular)
   Genes: AOR_1_930074 or AOR_1_974184

8. RXN-11484.c, EC 2.3.1.47
   8-amino-7-oxononanoic acid zwitterion + CO(2) + holo-[acyl-carrier protein] <-> Pimelyl-[acyl-carrier protein] + L-alanine zwitterion  (intracellular)
   Genes: AOR_1_930074 or AOR_1_974184

9. glutaryl-[acp]-methyl-ester:malonyl-[acyl-carrier protein] C-acyltransferase (decarboxylating), EC 2.3.1.179, 2.3.1.41
   CO(2) + holo-[acyl-carrier protein] + 3-Ketopimeloyl-[acp] methyl ester <-> carboxyacetyl-[acyl-carrier protein] + Glutaryl-[acp] methyl ester  (intracellular)
   Genes: AOR_1_1244164

10. malonyl-[acyl-carrier protein]-methyl-ester:malonyl-[acyl-carrier protein] C-acyltransferase, EC 2.3.1.179, 2.3.1.41
   CO(2) + holo-[acyl-carrier protein] + 3-Ketoglutaryl-[acp] methyl ester <-> carboxyacetyl-[acyl-carrier protein] + Malonyl-[acp] methyl ester  (intracellular)
   Genes: AOR_1_1244164

Genes: AOR_1_1208054, AOR_1_978184, AOR_1_976184, AOR_1_930074, AOR_1_974184, AOR_1_1056154, AOR_1_40014, AOR_1_624054, AOR_1_702024, AOR_1_1244164